# Glyoxylate and dicarboxylate metabolism - Magnetospirillum gryphiswaldense MSR-1 v2
KEGG pathway mgy00630
Organism: Magnetospirillum gryphiswaldense MSR-1 v2 (Prokaryotes > Bacteria > Alphaproteobacteria > Magnetospirillum)
The steps and any description are KEGG's general ones. This genome's genes are matched to them by orthology.
Only part of this genome's gene assignments is listed here.
Class: Metabolism > Carbohydrate metabolism

## Ethylmalonyl pathway (module M00373, partly present)
1. Acetyl-CoA => Acetoacetyl-CoA. 2 Acetyl-CoA <=> CoA + Acetoacetyl-CoA (R00238, EC 2.3.1.9). Catalysed by acetyl-CoA C-acetyltransferase: atoB (MGMSRv2__0194), phbA (MGMSRv2__1838).
2. Acetoacetyl-CoA => (R)-3-Hydroxybutanoyl-CoA. (R)-3-Hydroxybutanoyl-CoA + NADP+ <=> Acetoacetyl-CoA + NADPH + H+ (R01977, EC 1.1.1.36). Catalysed by acetoacetyl-CoA reductase: phbB (MGMSRv2__1837).
3. (R)-3-Hydroxybutanoyl-CoA => Crotonoyl-CoA. Reaction R03027.
4. Crotonoyl-CoA => (2S)-Ethylmalonyl-CoA. Reaction R09291.
5. (2S)-Ethylmalonyl-CoA => (2R)-Ethylmalonyl-CoA. Reaction R09979.
6. (2R)-Ethylmalonyl-CoA <=> (2S)-Methylsuccinyl-CoA (R09292, EC 5.4.99.63). Catalysed by ethylmalonyl-CoA mutase: yliK (MGMSRv2__2673).
7. (2S)-Methylsuccinyl-CoA => 2-Methylfumaryl-CoA. (2S)-Methylsuccinyl-CoA + Electron-transferring flavoprotein <=> 2-Methylfumaryl-CoA + Reduced electron-transferring flavoprotein (R09293, EC 1.3.8.12). Catalysed by (2S)-methylsuccinyl-CoA dehydrogenase: mmgC (MGMSRv2__2675).
8. 2-Methylfumaryl-CoA => L-erythro-3-Methylmalyl-CoA. L-erythro-3-Methylmalyl-CoA <=> 2-Methylfumaryl-CoA + H2O (R05076, EC 4.2.1.148). Catalysed by 2-methylfumaryl-CoA hydratase: MGMSRv2__2222.
9. L-erythro-3-Methylmalyl-CoA => Propanoyl-CoA + Glyoxylate. Propanoyl-CoA + Glyoxylate <=> L-erythro-3-Methylmalyl-CoA (R00934, EC 4.1.3.24). Catalysed by malyl-CoA/(S)-citramalyl-CoA lyase: MGMSRv2__3257.
10. Glyoxylate <=> L-Malyl-CoA. L-Malyl-CoA <=> Acetyl-CoA + Glyoxylate (R00473, EC 4.1.3.24). Catalysed by malyl-CoA/(S)-citramalyl-CoA lyase: MGMSRv2__3257.
11. L-Malyl-CoA => (S)-Malate. Reaction R10612.
12. From the product of step 9: Propanoyl-CoA => (S)-Methylmalonyl-CoA. ATP + Propanoyl-CoA + HCO3- <=> ADP + Orthophosphate + (S)-Methylmalonyl-CoA (R01859, EC 6.4.1.3). Catalysed by propionyl-CoA carboxylase alpha subunit: accC (MGMSRv2__3151); propionyl-CoA carboxylase beta subunit: yqjD (MGMSRv2__3152).
13. (S)-Methylmalonyl-CoA => (R)-Methylmalonyl-CoA. Reaction R02765.
14. (R)-Methylmalonyl-CoA <=> Succinyl-CoA (R00833, EC 5.4.99.2). Catalysed by methylmalonyl-CoA mutase: bhbA (MGMSRv2__3255).

## Photorespiration (module M00532, partly present)
1. D-Ribulose 1,5-bisphosphate => 2-Phosphoglycolate + 3-Phospho-D-glycerate. D-Ribulose 1,5-bisphosphate + Oxygen <=> 3-Phospho-D-glycerate + 2-Phosphoglycolate (R03140, EC 4.1.1.39). Catalysed by ribulose-bisphosphate carboxylase large chain: cbbM (MGMSRv2__0815).
2. 2-Phosphoglycolate => Glycolate. 2-Phosphoglycolate + H2O <=> Glycolate + Orthophosphate (R01334, EC 3.1.3.18). Catalysed by phosphoglycolate phosphatase: cbbZ (MGMSRv2__2133), ppaX (MGMSRv2__3155).
3. Glycolate + Oxygen <=> Glyoxylate + Hydrogen peroxide. Reaction R00475.
4. Hydrogen peroxide => Oxygen. 2 Hydrogen peroxide <=> Oxygen + 2 H2O (R00009, EC 1.11.1.6). Catalysed by catalase: katE (MGMSRv2__1681).
5. From the product of step 3: Glyoxylate + L-Glutamate => 2-Oxoglutarate + Glycine. Glycine + 2-Oxoglutarate <=> Glyoxylate + L-Glutamate (R00372, EC 2.6.1.44). Catalysed by alanine-glyoxylate transaminase / serine-glyoxylate transaminase / serine-pyruvate transaminase: MGMSRv2__0227.
- Alternative to step 5: Glyoxylate => Glycine. L-Alanine + Glyoxylate <=> Pyruvate + Glycine (R00369, EC 2.6.1.44). Catalysed by alanine-glyoxylate transaminase / serine-glyoxylate transaminase / serine-pyruvate transaminase: MGMSRv2__0227.
6. Glycine => L-Serine. 5,10-Methylenetetrahydrofolate + Glycine + H2O <=> Tetrahydrofolate + L-Serine (R00945, EC 2.1.2.1). Catalysed by glycine hydroxymethyltransferase: glyA (MGMSRv2__1173).
7. L-Serine + Glyoxylate <=> Hydroxypyruvate + Glycine (R00588, EC 2.6.1.45). Catalysed by alanine-glyoxylate transaminase / serine-glyoxylate transaminase / serine-pyruvate transaminase: MGMSRv2__0227.
8. Hydroxypyruvate => D-Glycerate. D-Glycerate + NAD+ <=> Hydroxypyruvate + NADH + H+ (R01388, EC 1.1.1.26). Catalysed by glyoxylate reductase: gyaR (MGMSRv2__3938).
9. D-Glycerate => 3-Phospho-D-glycerate. Reaction R01514.
10. From the product of step 7: Glycine => Ammonia. Glycine + Tetrahydrofolate + NAD+ <=> 5,10-Methylenetetrahydrofolate + Ammonia + CO2 + NADH + H+ (R01221, EC 1.4.1.27). Catalysed by glycine cleavage system P protein (glycine dehydrogenase) subunit 1: gcvPA (MGMSRv2__2872); glycine cleavage system P protein (glycine dehydrogenase) subunit 2: gcvPB (MGMSRv2__2871); glycine cleavage system T protein (aminomethyltransferase): gcvT (MGMSRv2__2874); glycine cleavage system H protein: gcvH (MGMSRv2__2873).

## Glyoxylate cycle (module M00012, partly present)
1. Acetyl-CoA + Oxaloacetate <=> Citrate. Citrate + CoA <=> Acetyl-CoA + H2O + Oxaloacetate (R00351, EC 2.3.3.1). Catalysed by citrate synthase: gltA (MGMSRv2__1343).
2. Citrate <=> cis-Aconitate. Citrate <=> cis-Aconitate + H2O (R01325, EC 4.2.1.3). Catalysed by aconitate hydratase 2 / 2-methylisocitrate dehydratase: acnB (MGMSRv2__3179); aconitate hydratase A / 2-methylisocitrate dehydratase: acnA (MGMSRv2__1685).
3. cis-Aconitate <=> Isocitrate. Isocitrate <=> cis-Aconitate + H2O (R01900, EC 4.2.1.3). Catalysed by aconitate hydratase 2 / 2-methylisocitrate dehydratase: acnB; aconitate hydratase A / 2-methylisocitrate dehydratase: acnA.
4. Isocitrate => Glyoxylate. Reaction R00479.
5. Acetyl-CoA + Glyoxylate => (S)-Malate. Reaction R00473 (MGMSRv2__3257), as in step 10 of module M00373. Then: L-Malyl-CoA + H2O <=> (S)-Malate + CoA (R10612).
6. (S)-Malate <=> Oxaloacetate. (S)-Malate + NAD+ <=> Oxaloacetate + NADH + H+ (R00342, EC 1.1.1.37). Catalysed by malate dehydrogenase: mdh (MGMSRv2__3606).

## Further reactions
- Formate <=> CO2. Formate + NAD+ <=> H+ + CO2 + NADH (R00519, EC 1.17.1.9). Catalysed by formate dehydrogenase major subunit: MGMSRv2__1754; formate dehydrogenase iron-sulfur subunit: nuoF (MGMSRv2__1755); formate dehydrogenase subunit gamma: MGMSRv2__1756.
- Glycolate <=> Glyoxylate. Glycolate + NAD+ <=> Glyoxylate + NADH + H+ (R00717, EC 1.1.1.26). Catalysed by glyoxylate reductase: gyaR.
- L-Glutamate => L-Glutamine. ATP + L-Glutamate + Ammonia <=> ADP + Orthophosphate + L-Glutamine (R00253, EC 6.3.1.2). Catalysed by glutamine synthetase: glnA (MGMSRv2__0146).
- D-Glycerate => 2-Phospho-D-glycerate. D-Glycerate + ATP <=> 2-Phospho-D-glycerate + ADP (R08572, EC 2.7.1.165). Catalysed by glycerate 2-kinase: ttuD (MGMSRv2__0717).
- Acetate => Acetyl-CoA. ATP + Acetate + CoA <=> AMP + Diphosphate + Acetyl-CoA (R00235, EC 6.2.1.1). Catalysed by acetyl-CoA synthetase: acsA (MGMSRv2__1573), MGMSRv2__1853, acsA (MGMSRv2__2794), acs (MGMSRv2__3927).
- N-Formylderivatives => Formate. 10-Formyltetrahydrofolate + H2O <=> Formate + Tetrahydrofolate (R00944, EC 3.5.1.10). Catalysed by formyltetrahydrofolate deformylase: purU (MGMSRv2__0276).
